Pathway: Metabolic pathways - Herbaspirillum sp. meg3 (part 6 of 8)
KEGG pathway hee01100
Organism: Herbaspirillum sp. meg3 (Prokaryotes > Bacteria > Betaproteobacteria > Herbaspirillum)
Genes are placed on KEGG's reference pathway by orthology. The organism may not use every step.

## Further reactions
3-Oxopropanoate <=> Acetyl-CoA. 3-Oxopropanoate + CoA + NAD+ <=> Acetyl-CoA + CO2 + NADH + H+ (R00705, EC 1.2.1.18, 1.2.1.27). Catalysed by malonate-semialdehyde dehydrogenase (acetylating) / methylmalonate-semialdehyde dehydrogenase: mmsA (hmeg3_00830), mmsA (hmeg3_15130), mmsA (hmeg3_24225).
3-Oxopropanoate <=> Acetyl-CoA. 3-Oxopropanoate + CoA + NADP+ <=> Acetyl-CoA + CO2 + NADPH + H+ (R00706, EC 1.2.1.18). Catalysed by malonate-semialdehyde dehydrogenase (acetylating) / methylmalonate-semialdehyde dehydrogenase: mmsA.
D-Galacturonate <=> D-Tagaturonate (R01983, EC 5.3.1.12). Catalysed by glucuronate isomerase: hmeg3_14400.
Uracil <=> (Z)-3-Ureidoacrylate peracid. Uracil + Reduced FMN + Oxygen <=> (Z)-3-Ureidoacrylate peracid + FMN (R09936, EC 1.14.99.46). Catalysed by flavin reductase: hmeg3_18885.
L-Serine <=> Pyruvate. L-Serine <=> Pyruvate + Ammonia (R00220, EC 4.3.1.19). Catalysed by threonine dehydratase: ilvA, hmeg3_07620, hmeg3_23875, hmeg3_24390.
3-Aminopropanal <=> beta-Alanine. 3-Aminopropanal + NAD+ + H2O <=> beta-Alanine + NADH + H+ (R00904, EC 1.2.1.3). Catalysed by aldehyde dehydrogenase (NAD+): hmeg3_03795, hmeg3_10690, hmeg3_18145.
L-Histidine <=> Hercynine. L-Histidine + 3 S-Adenosyl-L-methionine + H+ <=> Hercynine + 3 S-Adenosyl-L-homocysteine (R01169, EC 2.1.1.44). Catalysed by L-histidine Nalpha-methyltransferase: egtD (hmeg3_06945).
1D-myo-Inositol 3-phosphate <=> myo-Inositol. 1D-myo-Inositol 3-phosphate + H2O <=> myo-Inositol + Orthophosphate (R01187, EC 3.1.3.25). Catalysed by myo-inositol-1(or 4)-monophosphatase: hmeg3_14020.
N4-Acetylaminobutanal <=> 4-Acetamidobutanoate. N4-Acetylaminobutanal + NAD+ + H2O <=> 4-Acetamidobutanoate + NADH + H+ (R05050, EC 1.2.1.3). Catalysed by aldehyde dehydrogenase (NAD+): hmeg3_03795, hmeg3_10690, hmeg3_18145.
5-Hydroxy-L-tryptophan <=> Serotonin. 5-Hydroxy-L-tryptophan <=> Serotonin + CO2 (R02701, EC 4.1.1.28). Catalysed by aromatic-L-amino-acid/L-tryptophan decarboxylase: hmeg3_01540.
3,4-Dihydroxy-L-phenylalanine <=> Dopamine. 3,4-Dihydroxy-L-phenylalanine <=> Dopamine + CO2 (R02080, EC 4.1.1.28). Catalysed by aromatic-L-amino-acid/L-tryptophan decarboxylase: hmeg3_01540.
(S)-Malate <=> Pyruvate + CO2. (S)-Malate + NADP+ <=> Pyruvate + CO2 + NADPH + H+ (R00216, EC 1.1.1.40). Catalysed by malate dehydrogenase (oxaloacetate-decarboxylating)(NADP+): hmeg3_06375, hmeg3_07200.
Dihydrolipoylprotein <=> Lipoylprotein. Dihydrolipoylprotein + NAD+ <=> Lipoylprotein + NADH + H+ (R03815, EC 1.8.1.4). Catalysed by dihydrolipoyl dehydrogenase: lpdA.
1-Acyl-sn-glycerol 3-phosphate <=> Phosphatidate. Phosphatidate + CoA <=> 1-Acyl-sn-glycerol 3-phosphate + Acyl-CoA (R02241, EC 2.3.1.51). Catalysed by 1-acyl-sn-glycerol-3-phosphate acyltransferase: hmeg3_19865, hmeg3_21370.
2,5-Dioxopentanoate <=> 2-Oxoglutarate. 2,5-Dioxopentanoate + NADP+ + H2O <=> 2-Oxoglutarate + NADPH + H+ (R00264, EC 1.2.1.26, 1.2.1.3). Catalysed by aldehyde dehydrogenase (NAD+): hmeg3_03795, hmeg3_10690, hmeg3_18145; 2,5-dioxopentanoate dehydrogenase: hmeg3_22685.
(S)-1-Pyrroline-5-carboxylate <=> L-Proline. L-Proline + NAD+ <=> (S)-1-Pyrroline-5-carboxylate + NADH + H+ (R01248, EC 1.5.1.2). Catalysed by pyrroline-5-carboxylate reductase: hmeg3_04935.
N6-Hydroxy-L-lysine <=> N6-Acetyl-N6-hydroxy-L-lysine. Acetyl-CoA + N6-Hydroxy-L-lysine <=> CoA + N6-Acetyl-N6-hydroxy-L-lysine (R03168, EC 2.3.1.102). Catalysed by acetyl CoA:N6-hydroxylysine acetyl transferase: hmeg3_11680.
Prephenate <=> 3-(4-Hydroxyphenyl)pyruvate. Prephenate + NAD+ <=> 3-(4-Hydroxyphenyl)pyruvate + CO2 + NADH + H+ (R01728, EC 1.3.1.12). Catalysed by prephenate dehydrogenase: hmeg3_17980.
Prephenate <=> L-Arogenate. Oxaloacetate + L-Arogenate <=> L-Aspartate + Prephenate (R01731, EC 2.6.1.57). Catalysed by aromatic-amino-acid transaminase: hmeg3_08060.
Benzaldehyde <=> Benzoate. Benzaldehyde + NAD+ + H2O <=> Benzoate + NADH + H+ (R01419, EC 1.2.1.28). Catalysed by benzaldehyde dehydrogenase (NAD): hmeg3_23610.
L-Arogenate <=> L-Phenylalanine. L-Arogenate <=> L-Phenylalanine + H2O + CO2 (R00691, EC 4.2.1.51, 4.2.1.91). Catalysed by cyclohexadienyl dehydratase: hmeg3_02475; chorismate mutase / prephenate dehydratase: pheA.
Starch <=> D-Glucose 1-phosphate. Starch + Orthophosphate <=> Amylose + D-Glucose 1-phosphate (R02111, EC 2.4.1.1). Catalysed by 4-alpha-glucanotransferase: malQ (hmeg3_11345).
D-Glucose 1-phosphate <=> D-Glucose 6-phosphate (R08639, EC 5.4.2.2). Catalysed by phosphoglucomutase: hmeg3_12485; phosphomannomutase / phosphoglucomutase: hmeg3_21155.
D-Arginine <=> 5-Guanidino-2-oxopentanoate. D-Arginine + Acceptor + H2O <=> 5-Guanidino-2-oxopentanoate + Ammonia + Reduced acceptor (R11018, EC 1.4.99.6). Catalysed by D-arginine dehydrogenase: hmeg3_03710.
Hexadecanoic acid <=> Palmitoyl-CoA. ATP + Hexadecanoic acid + CoA <=> AMP + Palmitoyl-CoA + Diphosphate (R01280, EC 6.2.1.3). Catalysed by long-chain-fatty-acid---CoA ligase: hmeg3_04630, hmeg3_10540.
Ubiquinone + NADH + H+ => Ubiquinol + NAD+. Ubiquinone + NADH + H+ + 4 H+ <=> Ubiquinol + NAD+ + 4 H+ (R11945, EC 7.1.1.2). Catalysed by NADH-quinone oxidoreductase subunit A: hmeg3_13785; NADH-quinone oxidoreductase subunit B: hmeg3_13780; NADH-quinone oxidoreductase subunit C: hmeg3_13775; NADH-quinone oxidoreductase subunit D: hmeg3_13770; NADH-quinone oxidoreductase subunit E: hmeg3_13765; NADH-quinone oxidoreductase subunit F: hmeg3_13760; NADH-quinone oxidoreductase subunit G: hmeg3_13755; NADH-quinone oxidoreductase subunit H: hmeg3_13750; NADH-quinone oxidoreductase subunit I: hmeg3_13745; NADH-quinone oxidoreductase subunit J: hmeg3_13740; NADH-quinone oxidoreductase subunit K: hmeg3_13735; NADH-quinone oxidoreductase subunit L: hmeg3_13730; NADH-quinone oxidoreductase subunit M: hmeg3_13725; NADH-quinone oxidoreductase subunit N: hmeg3_13720.
D-Ribose 5-phosphate <=> 5-Phospho-alpha-D-ribose 1-diphosphate. ATP + D-Ribose 5-phosphate <=> AMP + 5-Phospho-alpha-D-ribose 1-diphosphate (R01049, EC 2.7.6.1). Catalysed by ribose-phosphate pyrophosphokinase: hmeg3_04300.
Thiosulfate <=> Sulfate. Thiosulfate + 5 H2O + 8 Ferricytochrome c <=> 2 Sulfate + 8 Ferrocytochrome c + 10 H+ (R10151). Catalysed by sulfane dehydrogenase subunit SoxC: soxC (hmeg3_11220); S-disulfanyl-L-cysteine oxidoreductase SoxD: hmeg3_11225.
Anthranilate <=> Catechol. Anthranilate + Oxygen + NADH + H+ <=> Catechol + Ammonia + CO2 + NAD+ (R00823, EC 1.14.12.1). Catalysed by anthranilate 1,2-dioxygenase large subunit: hmeg3_01305; anthranilate 1,2-dioxygenase small subunit: hmeg3_01310.
Anthranilate <=> Catechol. Anthranilate + Oxygen + NADPH + H+ <=> Catechol + Ammonia + CO2 + NADP+ (R00825, EC 1.14.12.1). Catalysed by anthranilate 1,2-dioxygenase large subunit: hmeg3_01305; anthranilate 1,2-dioxygenase small subunit: hmeg3_01310.
2-Oxoadipate <=> Glutaryl-CoA. 2-Oxoadipate + CoA + NAD+ <=> Glutaryl-CoA + CO2 + NADH + H+ (R01933, EC 1.2.1.-). Catalysed by dihydrolipoyl dehydrogenase: lpdA; 2-oxoglutarate dehydrogenase E2 component (dihydrolipoamide succinyltransferase): hmeg3_08785.
Malonyl-[acyl-carrier protein] + Hexadecanoyl-[acp] <=> 3-Oxostearoyl-[acp]. Hexadecanoyl-[acp] + Malonyl-[acyl-carrier protein] <=> 3-Oxostearoyl-[acp] + Acyl-carrier protein + CO2 (R07762, EC 2.3.1.179, 2.3.1.41). Catalysed by 3-oxoacyl-[acyl-carrier-protein] synthase I: hmeg3_16245; 3-oxoacyl-[acyl-carrier-protein] synthase II: hmeg3_16260, fabF.
3-Oxostearoyl-[acp] <=> (3R)-3-Hydroxyoctadecanoyl-[acyl-carrier protein]. 3-Oxostearoyl-[acp] + NADPH + H+ <=> (3R)-3-Hydroxyoctadecanoyl-[acyl-carrier protein] + NADP+ (R07763, EC 1.1.1.100). Catalysed by 3-oxoacyl-[acyl-carrier protein] reductase: hmeg3_04110, hmeg3_04425, fabG, hmeg3_12940, hmeg3_16255, hmeg3_17395, hmeg3_20935, hmeg3_24040.
(3R)-3-Hydroxyoctadecanoyl-[acyl-carrier protein] <=> (2E)-Octadecenoyl-[acp]. (3R)-3-Hydroxyoctadecanoyl-[acyl-carrier protein] <=> (2E)-Octadecenoyl-[acp] + H2O (R07764, EC 2.3.1.-, 4.2.1.-). Catalysed by 3-hydroxyacyl-[acyl-carrier-protein] dehydratase: fabZ.
(2E)-Octadecenoyl-[acp] <=> Octadecanoyl-[acyl-carrier protein]. (2E)-Octadecenoyl-[acp] + NADH + H+ <=> Octadecanoyl-[acyl-carrier protein] + NAD+ (R07765, EC 1.3.1.9). Catalysed by enoyl-[acyl-carrier protein] reductase I: hmeg3_06985.
Retinol <=> Retinal. Retinol + NAD+ <=> Retinal + NADH + H+ (R02124, EC 1.1.1.1). Catalysed by S-(hydroxymethyl)glutathione dehydrogenase / alcohol dehydrogenase: hmeg3_12860; alcohol dehydrogenase, propanol-preferring: hmeg3_11490.
CoA <=> Acyl-carrier protein. CoA + Apo-[acyl-carrier protein] <=> Adenosine 3',5'-bisphosphate + Acyl-carrier protein (R01625, EC 2.7.8.7, 2.7.8.-). Catalysed by holo-[acyl-carrier protein] synthase: hmeg3_16655; 4'-phosphopantetheinyl transferase: hmeg3_11740, hmeg3_16270.
Acetoacetyl-CoA <=> Acetoacetate. Succinyl-CoA + Acetoacetate <=> Succinate + Acetoacetyl-CoA (R00410, EC 2.8.3.5). Catalysed by 3-oxoacid CoA-transferase subunit A: hmeg3_00870, hmeg3_08535; 3-oxoacid CoA-transferase subunit B: hmeg3_00875, hmeg3_08540.
(R)-3-Hydroxybutanoyl-CoA <=> Poly-beta-hydroxybutyrate. n (R)-3-Hydroxybutanoyl-CoA <=> Poly-beta-hydroxybutyrate + n CoA (R04254, EC 2.3.1.304). Catalysed by poly[(R)-3-hydroxyalkanoate] polymerase subunit PhaC: hmeg3_08640.
Poly-beta-hydroxybutyrate <=> (R)-3-((R)-3-Hydroxybutanoyloxy)butanoate. Poly-beta-hydroxybutyrate + H2O <=> Poly[(R)-3-hydroxybutanoate]x + (R)-3-((R)-3-Hydroxybutanoyloxy)butanoate (R05118, EC 3.1.1.75). Catalysed by poly(3-hydroxybutyrate) depolymerase: hmeg3_14600, hmeg3_20245.
3-Oxopropanoate <=> beta-Alanine. L-Alanine + 3-Oxopropanoate <=> Pyruvate + beta-Alanine (R00907, EC 2.6.1.18). Catalysed by beta-alanine--pyruvate transaminase: hmeg3_00835.
3-Oxopropanoate <=> beta-Alanine. beta-Alanine + 2-Oxoglutarate <=> 3-Oxopropanoate + L-Glutamate (R00908, EC 2.6.1.19). Catalysed by 4-aminobutyrate aminotransferase: gabT.
Propanoyl-CoA <=> 2-Methylacetoacetyl-CoA. Propanoyl-CoA + Acetyl-CoA <=> CoA + 2-Methylacetoacetyl-CoA (R00927, EC 2.3.1.16). Catalysed by acetyl-CoA acyltransferase: hmeg3_22345.
2-Chloro-3-oxoadipate <=> 2,5-Dichloro-4-oxohex-2-enedioate. 2,5-Dichloro-4-oxohex-2-enedioate + 2 NADH + 2 H+ <=> 2-Chloro-3-oxoadipate + Hydrochloric acid + 2 NAD+ (R06848, EC 1.3.1.32). Catalysed by maleylacetate reductase: hmeg3_15055.
2,5-Dichloro-4-oxohex-2-enedioate <=> 2,5-Dichloro-carboxymethylenebut-2-en-4-olide. 2,5-Dichloro-carboxymethylenebut-2-en-4-olide + H2O <=> 2,5-Dichloro-4-oxohex-2-enedioate (R06835, EC 3.1.1.45). Catalysed by carboxymethylenebutenolidase: hmeg3_21435.
L-Glutamate <=> L-Glutamine. L-Glutamine + H2O <=> L-Glutamate + Ammonia (R00256, EC 3.5.1.38, 6.3.5.5). Catalysed by carbamoyl-phosphate synthase large subunit: carB; carbamoyl-phosphate synthase small subunit: hmeg3_06520; glutamin-(asparagin-)ase: hmeg3_17630.
L-Glutamate <=> D-Glutamate (R00260, EC 5.1.1.3). Catalysed by glutamate racemase: murI (hmeg3_15900).
2-Oxoglutarate <=> L-Glutamate. 2 L-Glutamate + NADP+ <=> L-Glutamine + 2-Oxoglutarate + NADPH + H+ (R00114, EC 1.4.1.13). Catalysed by glutamate synthase (NADPH) large chain: hmeg3_04280; glutamate synthase (NADPH) small chain: gltD.
L-Glutamate <=> (S)-1-Pyrroline-5-carboxylate. (S)-1-Pyrroline-5-carboxylate + NAD+ + 2 H2O <=> L-Glutamate + NADH + H+ (R00707, EC 1.2.1.88). Catalysed by RHH-type transcriptional regulator, proline utilization regulon repressor / proline dehydrogenase / delta 1-pyrroline-5-carboxylate dehydrogenase: putA.
2-Oxoglutarate <=> L-Glutamate. L-Glutamate + NAD+ + H2O <=> 2-Oxoglutarate + Ammonia + NADH + H+ (R00243, EC 1.4.1.3). Catalysed by glutamate dehydrogenase (NAD(P)+): hmeg3_04665.
Glyoxylate <=> 2-Hydroxy-3-oxopropanoate. 2 Glyoxylate <=> 2-Hydroxy-3-oxopropanoate + CO2 (R00013, EC 4.1.1.47). Catalysed by tartronate-semialdehyde synthase: gcl (hmeg3_17055).
Glyoxylate <=> Glycolate. Glycolate + NADP+ <=> Glyoxylate + NADPH + H+ (R00465, EC 1.1.1.79). Catalysed by glyoxylate/hydroxypyruvate/2-ketogluconate reductase: hmeg3_14570, hmeg3_16065; glyoxylate/hydroxypyruvate reductase: hmeg3_00570, hmeg3_03750, hmeg3_23410, hmeg3_24510.
(4R)-4-Hydroxy-2-oxoglutarate <=> L-erythro-4-Hydroxyglutamate. L-erythro-4-Hydroxyglutamate + 2-Oxoglutarate <=> (4R)-4-Hydroxy-2-oxoglutarate + L-Glutamate (R05052, EC 2.6.1.1). Catalysed by aspartate aminotransferase: hmeg3_23520.
L-erythro-4-Hydroxyglutamate <=> L-1-Pyrroline-3-hydroxy-5-carboxylate. L-1-Pyrroline-3-hydroxy-5-carboxylate + NAD+ + 2 H2O <=> L-erythro-4-Hydroxyglutamate + NADH + H+ (R04444, EC 1.2.1.88). Catalysed by RHH-type transcriptional regulator, proline utilization regulon repressor / proline dehydrogenase / delta 1-pyrroline-5-carboxylate dehydrogenase: putA.
L-erythro-4-Hydroxyglutamate <=> L-1-Pyrroline-3-hydroxy-5-carboxylate. L-1-Pyrroline-3-hydroxy-5-carboxylate + NADP+ + 2 H2O <=> L-erythro-4-Hydroxyglutamate + NADPH + H+ (R04445, EC 1.2.1.88). Catalysed by RHH-type transcriptional regulator, proline utilization regulon repressor / proline dehydrogenase / delta 1-pyrroline-5-carboxylate dehydrogenase: putA.
L-erythro-4-Hydroxyglutamate <=> L-4-Hydroxyglutamate semialdehyde. L-erythro-4-Hydroxyglutamate + NADH + H+ <=> L-4-Hydroxyglutamate semialdehyde + NAD+ + H2O (R05051, EC 1.2.1.88). Catalysed by RHH-type transcriptional regulator, proline utilization regulon repressor / proline dehydrogenase / delta 1-pyrroline-5-carboxylate dehydrogenase: putA.
(4R)-4-Hydroxy-2-oxoglutarate <=> L-erythro-4-Hydroxyglutamate. D-Aspartate + (4R)-4-Hydroxy-2-oxoglutarate <=> Oxaloacetate + L-erythro-4-Hydroxyglutamate (R05053, EC 2.6.1.21). Catalysed by D-alanine transaminase: hmeg3_24105.
Glyoxylate <=> Glycolate. Glycolate + Acceptor <=> Glyoxylate + Reduced acceptor (R00476, EC 1.1.99.14). Catalysed by glycolate dehydrogenase FAD-linked subunit: hmeg3_04840; glycolate dehydrogenase FAD-binding subunit: hmeg3_04845; glycolate dehydrogenase iron-sulfur subunit: hmeg3_04850.
L-Serine + Glyoxylate <=> Glycine + Hydroxypyruvate. L-Serine + Pyruvate <=> Hydroxypyruvate + L-Alanine (R00585, EC 2.6.1.51). Catalysed by alanine-glyoxylate transaminase / serine-glyoxylate transaminase / serine-pyruvate transaminase: hmeg3_07730.
Hydroxypyruvate <=> 2-Hydroxy-3-oxopropanoate (R01394, EC 5.3.1.22). Catalysed by hydroxypyruvate isomerase: hyi (hmeg3_17050).
alpha-Aminopropiononitrile <=> Alanine. alpha-Aminopropiononitrile + 2 H2O <=> Alanine + Ammonia (R03542, EC 3.5.5.1). Catalysed by nitrilase: hmeg3_03655.
gamma-Amino-gamma-cyanobutanoate <=> Glutamate. gamma-Amino-gamma-cyanobutanoate + 2 H2O <=> Glutamate + Ammonia (R01887, EC 3.5.5.1). Catalysed by nitrilase: hmeg3_03655.
L-Aspartate <=> D-Aspartate (R00491, EC 5.1.1.13). Catalysed by aspartate racemase: hmeg3_22670, hmeg3_24405.
Pyruvate <=> (S)-Lactate. (S)-Lactate + 2 Ferricytochrome c <=> Pyruvate + 2 Ferrocytochrome c + 2 H+ (R00196, EC 1.1.2.3). Catalysed by L-lactate dehydrogenase (cytochrome): lldD (hmeg3_10375).
Acetate <=> Acetyl adenylate. ATP + Acetate <=> Diphosphate + Acetyl adenylate (R00316, EC 6.2.1.1). Catalysed by acetyl-CoA synthetase: hmeg3_05060, acs.
Acetyl adenylate <=> Acetyl-CoA. Acetyl adenylate + CoA <=> AMP + Acetyl-CoA (R00236, EC 6.2.1.1). Catalysed by acetyl-CoA synthetase: hmeg3_05060, acs.
Acetaldehyde <=> Acetate. Acetaldehyde + NAD+ + H2O <=> Acetate + NADH + H+ (R00710, EC 1.2.1.3). Catalysed by aldehyde dehydrogenase (NAD+): hmeg3_03795, hmeg3_10690, hmeg3_18145.
Acetaldehyde <=> Phosphonoacetaldehyde. Phosphonoacetaldehyde + H2O <=> Acetaldehyde + Orthophosphate (R00747, EC 3.11.1.1). Catalysed by phosphonoacetaldehyde hydrolase: hmeg3_12340.
Phosphonoacetaldehyde <=> Phosphonoacetate. Phosphonoacetaldehyde + NAD+ + H2O <=> Phosphonoacetate + NADH + H+ (R04251, EC 1.2.1.-). Catalysed by phosphonoacetaldehyde dehydrogenase: hmeg3_09345.
Phosphonoacetate <=> Acetate. Phosphonoacetate + H2O <=> Acetate + Orthophosphate (R00318, EC 3.11.1.2). Catalysed by phosphonoacetate hydrolase: phnA (hmeg3_09350).
Pyruvate <=> (R)-Lactate. (R)-Lactate + 2 Ferricytochrome c <=> Pyruvate + 2 Ferrocytochrome c + 2 H+ (R00197, EC 1.1.2.4). Catalysed by D-lactate dehydrogenase (cytochrome): hmeg3_04830.
Pyruvate <=> Acetyl-CoA. Pyruvate + CoA + NAD+ <=> Acetyl-CoA + CO2 + NADH + H+ (R00209, EC 1.2.1.104). Catalysed by pyruvate dehydrogenase E1 component: hmeg3_04000, aceE (hmeg3_17570); dihydrolipoyl dehydrogenase: lpdA; pyruvate dehydrogenase E2 component (dihydrolipoyllysine-residue acetyltransferase): aceF (hmeg3_17565).
Pyruvate <=> L-Cysteine. L-Cysteine + H2O <=> Hydrogen sulfide + Pyruvate + Ammonia (R00782, EC 4.4.1.13). Catalysed by cysteine-S-conjugate beta-lyase: hmeg3_08665.
L-Cystine <=> Thiocysteine. L-Cystine + H2O <=> Pyruvate + Ammonia + Thiocysteine (R02408, EC 4.4.1.13). Catalysed by cysteine-S-conjugate beta-lyase: hmeg3_08665.
L-Cysteate <=> 3-Sulfopyruvate. L-Cysteate + 2-Oxoglutarate <=> 3-Sulfopyruvate + L-Glutamate (R02433, EC 2.6.1.1). Catalysed by aspartate aminotransferase: hmeg3_23520.
Pyruvate <=> D-Alanine. D-Alanine + 2-Oxoglutarate <=> Pyruvate + D-Glutamate (R01148, EC 2.6.1.21). Catalysed by D-alanine transaminase: hmeg3_24105.
D-Alanine <=> D-Alanyl-D-alanine. ATP + 2 D-Alanine <=> ADP + Orthophosphate + D-Alanyl-D-alanine (R01150, EC 6.3.2.4). Catalysed by D-alanine-D-alanine ligase: hmeg3_22000.
Pyruvate <=> D-Alanine. D-Amino acid + Pyruvate <=> 2-Oxo acid + D-Alanine (R01344, EC 2.6.1.21). Catalysed by D-alanine transaminase: hmeg3_24105.
Pyruvate <=> Mercaptopyruvate. Mercaptopyruvate + Thioredoxin <=> Hydrogen sulfide + Pyruvate + Thioredoxin disulfide (R03105, EC 2.8.1.2). Catalysed by thiosulfate/3-mercaptopyruvate sulfurtransferase: hmeg3_04790.
3-Sulfinylpyruvate <=> 3-Sulfino-L-alanine. 3-Sulfino-L-alanine + 2-Oxoglutarate <=> 3-Sulfinylpyruvate + L-Glutamate (R02619, EC 2.6.1.1). Catalysed by aspartate aminotransferase: hmeg3_23520.
3-Sulfino-L-alanine <=> Sulfur dioxide. 3-Sulfino-L-alanine <=> L-Alanine + Sulfur dioxide (R00863, EC 4.1.1.12). Catalysed by aspartate 4-decarboxylase: hmeg3_11990.
L-Cysteine + [Enzyme]-cysteine <=> [Enzyme]-S-sulfanylcysteine. [Enzyme]-cysteine + L-Cysteine <=> [Enzyme]-S-sulfanylcysteine + L-Alanine (R07460, EC 2.8.1.7). Catalysed by cysteine desulfurase: hmeg3_11070, hmeg3_15545.
Taurine <=> Sulfoacetaldehyde. Taurine + H2O + 2 Ferricytochrome c <=> Sulfoacetaldehyde + Ammonia + 2 Ferrocytochrome c + 2 H+ (R01685, EC 1.4.2.-). Catalysed by taurine dehydrogenase small subunit: hmeg3_23370; taurine dehydrogenase large subunit: hmeg3_23365.
Mercaptopyruvate <=> L-Cysteine. L-Cysteine + 2-Oxoglutarate <=> Mercaptopyruvate + Glutamate (R00896, EC 2.6.1.1). Catalysed by aspartate aminotransferase: hmeg3_23520.
Phosphoenolpyruvate <=> Pyruvate. Nucleoside triphosphate + Pyruvate <=> NDP + Phosphoenolpyruvate (R02320, EC 2.7.1.40). Catalysed by pyruvate kinase: pyk.
Oxaloacetate <=> L-Aspartate. L-Aspartate + H2O + Oxygen <=> Oxaloacetate + Ammonia + Hydrogen peroxide (R00357, EC 1.4.3.16). Catalysed by L-aspartate oxidase: hmeg3_10175.
2-Oxoglutarate <=> Succinyl-CoA. 2-Oxoglutarate + CoA + NAD+ <=> Succinyl-CoA + CO2 + NADH + H+ (R08549, EC 1.2.1.105). Catalysed by 2-oxoglutarate dehydrogenase E1 component: hmeg3_08780; dihydrolipoyl dehydrogenase: lpdA; 2-oxoglutarate dehydrogenase E2 component (dihydrolipoamide succinyltransferase): hmeg3_08785.
D-Glutamate <=> D-Glutamine. D-Glutamine + H2O <=> D-Glutamate + Ammonia (R01579, EC 3.5.1.38). Catalysed by glutamin-(asparagin-)ase: hmeg3_17630.
(3S)-Citramalyl-CoA <=> (S)-2-Methylmalate. Succinyl-CoA + (S)-2-Methylmalate <=> Succinate + (3S)-Citramalyl-CoA (R03154, EC 2.8.3.22). Catalysed by itaconate CoA-transferase: hmeg3_12905.
Succinate semialdehyde <=> 2,4-Dihydroxyhept-2-enedioate. Succinate semialdehyde + Pyruvate <=> 2,4-Dihydroxyhept-2-enedioate (R01647, EC 4.1.2.52). Catalysed by 4-hydroxy-2-oxoheptanedioate aldolase: hmeg3_22125.
4-Hydroxybutanoic acid <=> Succinate semialdehyde. 4-Hydroxybutanoic acid + NAD+ <=> Succinate semialdehyde + NADH + H+ (R01644, EC 1.1.1.61). Catalysed by 4-hydroxybutyrate dehydrogenase: hmeg3_22690.
2-Methylpropanoyl-CoA <=> 2-Methylprop-2-enoyl-CoA. 2-Methylpropanoyl-CoA + Acceptor <=> 2-Methylprop-2-enoyl-CoA + Reduced acceptor (R02661, EC 1.3.8.7). Catalysed by acyl-CoA dehydrogenase: hmeg3_12910.
2-Methylprop-2-enoyl-CoA <=> (S)-3-Hydroxyisobutyryl-CoA. 2-Methylprop-2-enoyl-CoA + H2O <=> (S)-3-Hydroxyisobutyryl-CoA (R04224, EC 4.2.1.17). Catalysed by enoyl-CoA hydratase: hmeg3_04480.
(S)-3-Hydroxyisobutyrate <=> (S)-Methylmalonate semialdehyde. (S)-3-Hydroxyisobutyrate + NAD+ <=> (S)-Methylmalonate semialdehyde + NADH + H+ (R05066, EC 1.1.1.31). Catalysed by 3-hydroxyisobutyrate dehydrogenase: mmsB (hmeg3_15125), hmeg3_18150.
(S)-Methylmalonate semialdehyde <=> Propanoyl-CoA. (S)-Methylmalonate semialdehyde + CoA + NAD+ <=> Propanoyl-CoA + CO2 + NADH + H+ (R00935, EC 1.2.1.27). Catalysed by malonate-semialdehyde dehydrogenase (acetylating) / methylmalonate-semialdehyde dehydrogenase: mmsA.
(S)-Methylmalonate semialdehyde <=> Methylmalonate. (S)-Methylmalonate semialdehyde + NAD+ + H2O <=> Methylmalonate + NADH + H+ (R03869, EC 1.2.1.3). Catalysed by aldehyde dehydrogenase (NAD+): hmeg3_03795, hmeg3_10690, hmeg3_18145.
(S)-Methylmalonate semialdehyde <=> L-3-Aminoisobutanoate. L-Alanine + (S)-Methylmalonate semialdehyde <=> Pyruvate + L-3-Aminoisobutanoate (R04187, EC 2.6.1.18). Catalysed by beta-alanine--pyruvate transaminase: hmeg3_00835.
D-Phenylalanine <=> Phenylpyruvate. D-Phenylalanine + H2O + Quinone <=> Phenylpyruvate + Ammonia + Hydroquinone (R01374, EC 1.4.5.1). Catalysed by D-amino-acid dehydrogenase: hmeg3_00070, hmeg3_10610, hmeg3_14200, hmeg3_16540, hmeg3_17615, hmeg3_22120.
Phenylpyruvate <=> 2-Hydroxyphenylacetate. Phenylpyruvate + Oxygen <=> 2-Hydroxyphenylacetate + CO2 (R01372, EC 1.13.11.27). Catalysed by 4-hydroxyphenylpyruvate dioxygenase: hppD.
D-Phenylalanine <=> Phenylpyruvate. D-Phenylalanine + 2-Oxoglutarate <=> Phenylpyruvate + D-Glutamate (R01582, EC 2.6.1.21). Catalysed by D-alanine transaminase: hmeg3_24105.
2-Phenylacetamide <=> Phenylacetic acid. 2-Phenylacetamide + H2O <=> Phenylacetic acid + Ammonia (R02540, EC 3.5.1.4). Catalysed by amidase: hmeg3_00455, amiE (hmeg3_01485), hmeg3_03705, hmeg3_05990.
Benzene-1,2,4-triol <=> 2-Maleylacetate. Benzene-1,2,4-triol + Oxygen <=> 2-Maleylacetate (R03891, EC 1.13.11.37). Catalysed by hydroxyquinol 1,2-dioxygenase: hmeg3_15060.
Benzene-1,2,4-triol <=> 3-Hydroxy-cis,cis-muconate. Benzene-1,2,4-triol + Oxygen <=> 3-Hydroxy-cis,cis-muconate (R04061, EC 1.13.11.37). Catalysed by hydroxyquinol 1,2-dioxygenase: hmeg3_15060.
3-Fumarylpyruvate <=> Fumarate + Pyruvate. 3-Fumarylpyruvate + H2O <=> Fumarate + Pyruvate (R01085, EC 3.7.1.20). Catalysed by fumarylpyruvate hydrolase: hmeg3_18955.
L-Phenylalanine <=> N-Acetyl-L-phenylalanine. Acetyl-CoA + L-Phenylalanine <=> CoA + N-Acetyl-L-phenylalanine (R00693, EC 2.3.1.53). Catalysed by L-phenylalanine/L-methionine N-acetyltransferase: hmeg3_04390.
L-Phenylalanine <=> 2-Phenylacetamide. L-Phenylalanine + Oxygen <=> 2-Phenylacetamide + CO2 (R00698, EC 1.11.1.21). Catalysed by catalase-peroxidase: katG (hmeg3_22375).
L-Phenylalanine <=> Phenethylamine. L-Phenylalanine <=> Phenethylamine + CO2 (R00699, EC 4.1.1.28). Catalysed by aromatic-L-amino-acid/L-tryptophan decarboxylase: hmeg3_01540.
L-Phenylalanine <=> L-Tyrosine. Tetrahydrobiopterin + L-Phenylalanine + Oxygen <=> Dihydrobiopterin + L-Tyrosine + H2O (R01795, EC 1.14.16.1). Catalysed by phenylalanine-4-hydroxylase: hmeg3_02925.
Ferulate <=> Feruloyl-CoA. Ferulate + CoA + ATP <=> Feruloyl-CoA + Products of ATP breakdown (R05744, EC 6.2.1.34). Catalysed by trans-feruloyl-CoA synthase: hmeg3_01125.
4-Coumaryl alcohol <=> p-Hydroxyphenyl lignin (R04007, EC 1.11.1.21). Catalysed by catalase-peroxidase: katG.
Coniferyl alcohol <=> Guaiacyl lignin (R02596, EC 1.11.1.21). Catalysed by catalase-peroxidase: katG.
Sinapyl alcohol <=> Syringyl lignin (R03919, EC 1.11.1.21). Catalysed by catalase-peroxidase: katG.
Itaconate <=> Itaconyl-CoA. ATP + Itaconate + CoA <=> ADP + Orthophosphate + Itaconyl-CoA (R02404, EC 6.2.1.5). Catalysed by succinyl-CoA synthetase alpha subunit: hmeg3_20145; succinyl-CoA synthetase beta subunit: hmeg3_20150.
Itaconate <=> Itaconyl-CoA. Succinyl-CoA + Itaconate <=> Succinate + Itaconyl-CoA (R02407, EC 2.8.3.-). Catalysed by itaconate CoA-transferase: hmeg3_12905.
2-Aminomuconate <=> gamma-Oxalocrotonate. 2-Aminomuconate + H2O <=> gamma-Oxalocrotonate + Ammonia (R03887, EC 3.5.99.5). Catalysed by 2-aminomuconate deaminase: hmeg3_08030, hmeg3_19575.
GTP <=> Guanosine 3'-diphosphate 5'-triphosphate. ATP + GTP <=> AMP + Guanosine 3'-diphosphate 5'-triphosphate (R00429, EC 2.7.6.5). Catalysed by GTP pyrophosphokinase: hmeg3_07705; GTP diphosphokinase / guanosine-3',5'-bis(diphosphate) 3'-diphosphatase: hmeg3_13280.
Guanosine 3'-diphosphate 5'-triphosphate <=> Guanosine 3',5'-bis(diphosphate). Guanosine 3'-diphosphate 5'-triphosphate + H2O <=> Guanosine 3',5'-bis(diphosphate) + Orthophosphate (R03409, EC 3.6.1.11, 3.6.1.40). Catalysed by exopolyphosphatase / guanosine-5'-triphosphate,3'-diphosphate pyrophosphatase: hmeg3_09130.
Guanosine 3',5'-bis(diphosphate) <=> GDP. Guanosine 3',5'-bis(diphosphate) + H2O <=> GDP + Diphosphate (R00336, EC 3.1.7.2). Catalysed by GTP diphosphokinase / guanosine-3',5'-bis(diphosphate) 3'-diphosphatase: hmeg3_13280.
GDP <=> GTP. GTP + Pyruvate <=> GDP + Phosphoenolpyruvate (R00430, EC 2.7.1.40). Catalysed by pyruvate kinase: pyk.
GTP <=> 3',5'-Cyclic GMP. GTP <=> 3',5'-Cyclic GMP + Diphosphate (R00434, EC 4.6.1.1). Catalysed by adenylate cyclase: hmeg3_22245.
Xanthosine 5'-phosphate <=> Xanthosine. Xanthosine 5'-phosphate + H2O <=> Xanthosine + Orthophosphate (R02719, EC 3.1.3.5). Catalysed by 5'-nucleotidase: hmeg3_03100; 5'/3'-nucleotidase: hmeg3_08820.
Xanthosine <=> Xanthine. Xanthosine + Orthophosphate <=> Xanthine + alpha-D-Ribose 1-phosphate (R02297, EC 2.4.2.1). Catalysed by purine/pyrimidine-nucleoside phosphorylase: hmeg3_06860.
dGTP <=> dGMP. dGTP + H2O <=> dGMP + Diphosphate (R01855, EC 3.6.1.-). Catalysed by XTP/dITP diphosphohydrolase: rdgB (hmeg3_13255).
dGTP <=> Deoxyguanosine. dGTP + H2O <=> Deoxyguanosine + Triphosphate (R01856, EC 3.1.5.1). Catalysed by dGTPase: hmeg3_03170.
Deoxyguanosine <=> dGMP. dGMP + H2O <=> Deoxyguanosine + Orthophosphate (R01968, EC 3.1.3.5). Catalysed by 5'-nucleotidase: hmeg3_03100; 5'/3'-nucleotidase: hmeg3_08820.
Dihydrofolate <=> Folate. Dihydrofolate + NAD+ <=> Folate + NADH + H+ (R02235, EC 1.5.1.3). Catalysed by dihydrofolate reductase: hmeg3_17730.
Folate <=> Tetrahydrofolate. Tetrahydrofolate + 2 NAD+ <=> Folate + 2 NADH + 2 H+ (R00937, EC 1.5.1.3). Catalysed by dihydrofolate reductase: hmeg3_17730.
Tetrahydrofolate <=> 10-Formyltetrahydrofolate. 10-Formyltetrahydrofolate + H2O <=> Formate + Tetrahydrofolate (R00944, EC 3.5.1.10). Catalysed by formyltetrahydrofolate deformylase: purU (hmeg3_14910).
Folinic acid <=> 5,10-Methenyltetrahydrofolate. ATP + Folinic acid + H+ <=> ADP + Orthophosphate + 5,10-Methenyltetrahydrofolate (R02301, EC 6.3.3.2). Catalysed by 5-formyltetrahydrofolate cyclo-ligase: hmeg3_02895.
Tetrahydrofolate <=> 10-Formyltetrahydrofolate. L-Methionyl-tRNA + 10-Formyltetrahydrofolate <=> Tetrahydrofolate + N-Formylmethionyl-tRNA (R03940, EC 2.1.2.9). Catalysed by methionyl-tRNA formyltransferase: hmeg3_02515, hmeg3_08435.
Tetrahydrofolate <=> 5,10-Methenyltetrahydrofolate. 5'-Phosphoribosylglycinamide + 5,10-Methenyltetrahydrofolate + H2O <=> 5'-Phosphoribosyl-N-formylglycinamide + Tetrahydrofolate (R04326, EC 2.1.2.2). Catalysed by phosphoribosylglycinamide formyltransferase 1: hmeg3_18350.
Folate <=> Tetrahydrofolate. Tetrahydrofolate + 2 NADP+ <=> Folate + 2 NADPH + 2 H+ (R00940, EC 1.5.1.3). Catalysed by dihydrofolate reductase: hmeg3_17730.
Dihydrofolate <=> Folate. Dihydrofolate + NADP+ <=> Folate + NADPH + H+ (R02236, EC 1.5.1.3). Catalysed by dihydrofolate reductase: hmeg3_17730.
L-Methionine <=> Methanethiol. O-Acetyl-L-homoserine + Methanethiol <=> L-Methionine + Acetate (R00651, EC 2.5.1.49). Catalysed by O-acetylhomoserine (thiol)-lyase: hmeg3_09505, hmeg3_17180.
Thiosulfate <=> Sulfite. Thiosulfate + Cyanide ion <=> Sulfite + Thiocyanate (R01931, EC 2.8.1.1). Catalysed by thiosulfate/3-mercaptopyruvate sulfurtransferase: hmeg3_04790.
P1,P4-Bis(5'-adenosyl)tetraphosphate <=> ADP. P1,P4-Bis(5'-adenosyl)tetraphosphate + H2O <=> 2 ADP (R00125, EC 3.6.1.41). Catalysed by bis(5'-nucleosyl)-tetraphosphatase (symmetrical): hmeg3_21365.
AMP <=> Adenine. AMP + H2O <=> Adenine + D-Ribose 5-phosphate (R00182, EC 3.2.2.4). Catalysed by AMP nucleosidase: hmeg3_04240.
AMP <=> Adenosine. ATP + Adenosine <=> ADP + AMP (R00185, EC 2.7.1.20). Catalysed by adenosine kinase: hmeg3_21775.
Adenosine <=> Adenine. Adenosine + Orthophosphate <=> Adenine + alpha-D-Ribose 1-phosphate (R01561, EC 2.4.2.1). Catalysed by purine-nucleoside/S-methyl-5'-thioadenosine phosphorylase / adenosine deaminase: hmeg3_08615; purine/pyrimidine-nucleoside phosphorylase: hmeg3_06860.
ATP <=> 3',5'-Cyclic AMP. ATP <=> 3',5'-Cyclic AMP + Diphosphate (R00089, EC 4.6.1.1). Catalysed by adenylate cyclase: hmeg3_22245.
3',5'-Cyclic AMP <=> AMP. 3',5'-Cyclic AMP + H2O <=> AMP (R00191, EC 3.1.4.53). Catalysed by 3',5'-cyclic-AMP phosphodiesterase: hmeg3_10955, hmeg3_20450.
dATP <=> dADP. dATP + Pyruvate <=> dADP + Phosphoenolpyruvate (R01138, EC 2.7.1.40). Catalysed by pyruvate kinase: pyk.
dADP <=> dAMP. ATP + dAMP <=> ADP + dADP (R01547, EC 2.7.4.3). Catalysed by adenylate kinase: hmeg3_18380.
dAMP <=> Deoxyadenosine. dAMP + H2O <=> Deoxyadenosine + Orthophosphate (R02088, EC 3.1.3.5). Catalysed by 5'-nucleotidase: hmeg3_03100; 5'/3'-nucleotidase: hmeg3_08820.
